Glutamate metabolism in Prevotella dentasini JCM 15908
Subsystem of EMBL GEMs Prevotella dentasini JCM 15908, a genome-scale metabolic model of Prevotella dentasini JCM 15908. It holds 4 reactions and 3 genes.
The model file names no subsystems; reactions are grouped by the subsystem or pathway that their identifiers have in BiGG, VMH, KEGG or MetaCyc, so a group may be only a fragment of its pathway.

1. Glutamine synthetase (GLNS), EC 6.3.1.2
   ATP + L-Glutamate + Ammonium => ADP + L-Glutamine + H+ + Phosphate  (cytosol)
   Genes: WP_025002581.1

2. Glutamate dehydrogenase  NAD (GLUDxi), EC 1.4.1.4
   L-Glutamate + H2O + NAD+ => 2-Oxoglutarate + H+ + NADH + Ammonium  (cytosol)
   Genes: WP_025001966.1

3. Glutamate dehydrogenase (NADP) (GLUDy), EC 1.4.1.4
   L-Glutamate + H2O + NADP+ <=> 2-Oxoglutarate + H+ + NADPH + Ammonium  (cytosol)
   Genes: WP_025001966.1

4. Glutaminase (GLUNpp), EC 6.3.5.5
   L-Glutamine + H2O => L-Glutamate + Ammonium  (periplasm)
   Genes: WP_025003299.1

Genes: WP_025002581.1, WP_025001966.1, WP_025003299.1